SRR9219873.asm1 (Gibbons-Lab/2021_microbiome_course_data): Propanoate metabolism
Organism: an organism or community that the file does not name
5 reactions and 4 genes.
The model file names no subsystems; reactions are grouped by the subsystem or pathway that their identifiers have in BiGG, VMH, KEGG or MetaCyc, so a group may be only a fragment of its pathway.

- ATP + CoA + Propionate (n-C3:0) -> AMP + Propanoyl-CoA + Diphosphate in the cytosol. Acetyl-CoA synthase (propionate) (EC 6.2.1.17), encoded by k141_101_213 or k141_120_18 or k141_129_64.
- CoA + Propionyladenylate <-> AMP + Propanoyl-CoA in the cytosol. PACPT_1, encoded by k141_129_64.
- ATP + Bicarbonate + Propanoyl-CoA -> ADP + H+ + (S)-Methylmalonyl-CoA + Phosphate in the cytosol. Propionyl-CoA carboxylase (EC 6.4.1.3), encoded by k141_116_66.
- ATP + Propionate (n-C3:0) <-> Propionyladenylate + Diphosphate in the cytosol. APAT_1, encoded by k141_129_64.
- CoA + (S)-Methylmalonate semialdehyde + NAD+ -> CO2 + NADH + Propanoyl-CoA in the cytosol. (S)-Methylmalonate semialdehyde:NAD+ oxidoreductase (CoA-propanoylating) (EC 1.2.1.27), no gene assigned.